One subsystem of Lactobacillus agilis strain UMNLA4 (Tjmoutinho/Lactobacillus), a genome-scale metabolic model of Ligilactobacillus agilis: 87 reactions and 62 genes.
The model file names no subsystems; reactions are grouped by the subsystem or pathway that their identifiers have in BiGG, VMH, KEGG or MetaCyc, so a group may be only a fragment of its pathway.

reaction | equation | compartment | EC | gene rule | PMID
hydrogenase (ubiquinone-8: 2 protons) | 2 H+ [cytosol] + H2 [cytosol] + Ubiquinone-8 [cytosol] → 2 H+ [extracellular] + Ubiquinol-8 [cytosol] | several | 1.18.99.1 | 1601_._13_._peg_._1783 | -
L-methionine R-oxide transport via ABC system | H2O [cytosol] + ATP [cytosol] + L-methionine R-oxide [extracellular] → ADP [cytosol] + Phosphate [cytosol] + H+ [cytosol] + L-methionine R-oxide [cytosol] | several | - | (1601_._13_._peg_._1074 or 1601_._13_._peg_._2158) and (1601_._13_._peg_._1075 or 1601_._13_._peg_._2159) | -
Lead (Pb+2) ABC transporter | H2O [cytosol] + ATP [cytosol] + Pb [cytosol] → ADP [cytosol] + Phosphate [cytosol] + H+ [cytosol] + Pb [extracellular] | several | - | 1601_._13_._peg_._1055 or 1601_._13_._peg_._1478 or 1601_._13_._peg_._1748 or 1601_._13_._peg_._207 or 1601_._13_._peg_._2191 or 1601_._13_._peg_._646 | -
glycine transport in/out via proton symport | Glycine [extracellular] + H+ [extracellular] ⇌ Glycine [cytosol] + H+ [cytosol] | several | 2.A.3.1.- | 1601_._13_._peg_._1020 or 1601_._13_._peg_._1300 | -
oligopeptide-transporting ATPase | H2O [cytosol] + ATP [cytosol] + L-alanylglycine [extracellular] → ADP [cytosol] + Phosphate [cytosol] + H+ [cytosol] + L-alanylglycine [cytosol] | several | 3.6.3.23, 3.A.1.5.- | 1601_._13_._peg_._621 or 1601_._13_._peg_._623 or 1601_._13_._peg_._622 or (1601_._13_._peg_._1103 or 1601_._13_._peg_._1843 or 1601_._13_._peg_._2031 or 1601_._13_._peg_._316 or 1601_._13_._peg_._625 or 1601_._13_._peg_._638) | -
Dipeptide transport via ABC system (ala-thr) | H2O [cytosol] + ATP [cytosol] + ala-L-Thr-L [extracellular] → ADP [cytosol] + Phosphate [cytosol] + H+ [cytosol] + ala-L-Thr-L [cytosol] | several | 3.A.1.5.- | 1601_._13_._peg_._621 or 1601_._13_._peg_._623 or 1601_._13_._peg_._622 or (1601_._13_._peg_._1103 or 1601_._13_._peg_._1843 or 1601_._13_._peg_._2031 or 1601_._13_._peg_._316 or 1601_._13_._peg_._625 or 1601_._13_._peg_._638) | -
Dipeptide transport via ABC system (ala-glu) | H2O [cytosol] + ATP [cytosol] + ala-L-glu-L [extracellular] → ADP [cytosol] + Phosphate [cytosol] + H+ [cytosol] + ala-L-glu-L [cytosol] | several | 3.A.1.5.- | 1601_._13_._peg_._621 or 1601_._13_._peg_._623 or 1601_._13_._peg_._622 or (1601_._13_._peg_._1103 or 1601_._13_._peg_._1843 or 1601_._13_._peg_._2031 or 1601_._13_._peg_._316 or 1601_._13_._peg_._625 or 1601_._13_._peg_._638) | -
salicin transport via PEP:Pyr PTS | Phosphoenolpyruvate [cytosol] + Salicin [extracellular] ⇌ Pyruvate [cytosol] + Salicin-6P [cytosol] | several | - | 1601_._13_._peg_._2059 and 1601_._13_._peg_._2205 and 1601_._13_._peg_._2205 and 1601_._13_._peg_._2205 | -
D-glucosamine transport via PEP:Pyr PTS | Phosphoenolpyruvate [cytosol] + GLUM [extracellular] ⇌ Pyruvate [cytosol] + D-Glucosamine phosphate [cytosol] | several | - | 1601_._13_._peg_._2059 | -
D-fructose transport via PEP:Pyr PTS | Phosphoenolpyruvate [cytosol] + D-Fructose [extracellular] ⇌ Pyruvate [cytosol] + D-fructose-1-phosphate [cytosol] | several | - | ((1601_._13_._peg_._805 or 1601_._13_._peg_._808 or 1601_._13_._peg_._882) and 1601_._13_._peg_._2059 and 1601_._13_._peg_._882 and 1601_._13_._peg_._882) or 1601_._13_._peg_._809 | -
mannitol transport via PEP:Pyr PTS | Phosphoenolpyruvate [cytosol] + D-Mannitol [extracellular] ⇌ Pyruvate [cytosol] + D-mannitol-1-phosphate [cytosol] | several | - | 1601_._13_._peg_._2059 and 1601_._13_._peg_._2177 and 1601_._13_._peg_._2177 and 1601_._13_._peg_._2178 | -
maltose transport via PEP:Pyr PTS | Phosphoenolpyruvate [cytosol] + Maltose [extracellular] ⇌ Pyruvate [cytosol] + maltose-6-phosphate [cytosol] | several | - | 1601_._13_._peg_._190 and 1601_._13_._peg_._190 and 1601_._13_._peg_._2059 | -
sucrose transport via PEP:Pyr PTS | Phosphoenolpyruvate [cytosol] + Sucrose [extracellular] ⇌ Pyruvate [cytosol] + 6-Phosphosucrose [cytosol] | several | - | 1601_._13_._peg_._1078 and 1601_._13_._peg_._1078 and 1601_._13_._peg_._2059 | -
Galactitol transport via PEP:Pyr PTS | Phosphoenolpyruvate [cytosol] + Dulcose [extracellular] ⇌ Pyruvate [cytosol] + Galactitol 1-phosphate [cytosol] | several | - | 1601_._13_._peg_._2059 | -
N-Acetyl-D-glucosamine transport via PEP:Pyr PTS | Phosphoenolpyruvate [cytosol] + N-Acetyl-D-glucosamine [extracellular] ⇌ Pyruvate [cytosol] + N-Acetyl-D-glucosamine 6-phosphate [cytosol] | several | - | 1601_._13_._peg_._2059 | -
arbutin transport via PEP:Pyr PTS | Phosphoenolpyruvate [cytosol] + Ursin [extracellular] ⇌ Pyruvate [cytosol] + Arbutin-6P [cytosol] | several | - | 1601_._13_._peg_._2059 and 1601_._13_._peg_._2205 and 1601_._13_._peg_._2205 and 1601_._13_._peg_._2205 | -
D-sorbitol transport via PEP:Pyr PTS | Phosphoenolpyruvate [cytosol] + Sorbitol [extracellular] ⇌ Pyruvate [cytosol] + Sorbitol 6-phosphate [cytosol] | several | - | (1601_._13_._peg_._162 or 1601_._13_._peg_._163) and 1601_._13_._peg_._160 and 1601_._13_._peg_._2059 | -
D-mannose transport via PEP:Pyr PTS | Phosphoenolpyruvate [cytosol] + D-Mannose [extracellular] ⇌ Pyruvate [cytosol] + D-mannose-6-phosphate [cytosol] | several | - | 1601_._13_._peg_._2038 or ((1601_._13_._peg_._2035 or 1601_._13_._peg_._2036) and (1601_._13_._peg_._2035 or 1601_._13_._peg_._2036) and 1601_._13_._peg_._2037 and 1601_._13_._peg_._2059) | -
D-glucose transport via PEP:Pyr PTS | D-Glucose [extracellular] + Phosphoenolpyruvate [cytosol] ⇌ Pyruvate [cytosol] + D-glucose-6-phosphate [cytosol] | several | - | 1601_._13_._peg_._2059 or (1601_._13_._peg_._190 and 1601_._13_._peg_._190) | -
trehalose transport via PEP:Pyr PTS | Phosphoenolpyruvate [cytosol] + TRHL [extracellular] ⇌ Pyruvate [cytosol] + Trehalose 6-phosphate [cytosol] | several | - | 1601_._13_._peg_._1407 and 1601_._13_._peg_._1407 and 1601_._13_._peg_._2059 | -
Cadmium-translocating P-type ATPase | H2O [cytosol] + ATP [cytosol] + Cd2+ [cytosol] → ADP [cytosol] + Phosphate [cytosol] + H+ [cytosol] + Cd2+ [extracellular] | several | 3.6.3.3, 3.6.3.46, 3.A.3.-.- | 1601_._13_._peg_._1055 or 1601_._13_._peg_._1478 or 1601_._13_._peg_._1748 or 1601_._13_._peg_._207 or 1601_._13_._peg_._2191 or 1601_._13_._peg_._646 | -
H2Ot5 | H2O [cytosol] → H2O [extracellular] | several | - | - | -
Na+/glutamate symport | L-Glutamate [extracellular] + Na+ [extracellular] ⇌ L-Glutamate [cytosol] + Na+ [cytosol] | several | - | 1601_._13_._peg_._1695 | -
oligopeptide-transporting ATPase | H2O [cytosol] + ATP [cytosol] + Cys-Gly [extracellular] → ADP [cytosol] + Phosphate [cytosol] + H+ [cytosol] + Cys-Gly [cytosol] | several | 3.6.3.23, 3.A.1.5.- | 1601_._13_._peg_._621 or 1601_._13_._peg_._623 or 1601_._13_._peg_._622 or (1601_._13_._peg_._1103 or 1601_._13_._peg_._1843 or 1601_._13_._peg_._2031 or 1601_._13_._peg_._316 or 1601_._13_._peg_._625 or 1601_._13_._peg_._638) | -
Ammonia transport via diffusion | NH3 [extracellular] ⇌ NH3 [cytosol] | several | - | 1601_._13_._peg_._449 | -
iron (II) transport via ABC system | H2O [cytosol] + ATP [cytosol] + Fe2+ [extracellular] → ADP [cytosol] + Phosphate [cytosol] + H+ [cytosol] + Fe2+ [cytosol] | several | - | 1601_._13_._peg_._215 | -
NMN permease | Nicotinamide ribonucleotide [extracellular] ⇌ Nicotinamide ribonucleotide [cytosol] | several | - | 1601_._13_._peg_._1739 | -
oligopeptide-transporting ATPase | H2O [cytosol] + ATP [cytosol] + Gly-Met [extracellular] → ADP [cytosol] + Phosphate [cytosol] + H+ [cytosol] + Gly-Met [cytosol] | several | 3.6.3.23, 3.A.1.5.- | 1601_._13_._peg_._621 or 1601_._13_._peg_._623 or 1601_._13_._peg_._622 or (1601_._13_._peg_._1103 or 1601_._13_._peg_._1843 or 1601_._13_._peg_._2031 or 1601_._13_._peg_._316 or 1601_._13_._peg_._625 or 1601_._13_._peg_._638) | -
phosphate-transporting ATPase | H2O [cytosol] + ATP [cytosol] + Phosphate [extracellular] ⇌ ADP [cytosol] + 2 Phosphate [cytosol] + H+ [cytosol] | several | 3.6.3.27, 3.A.1.7.-, 7.3.2.1 | (1601_._13_._peg_._1261 or 1601_._13_._peg_._1262) and 1601_._13_._peg_._1263 and 1601_._13_._peg_._1264 and 1601_._13_._peg_._1265 | -
nonpolar-amino-acid-transporting ATPase | H2O [cytosol] + ATP [cytosol] + L-Methionine [extracellular] → ADP [cytosol] + Phosphate [cytosol] + L-Methionine [cytosol] + H+ [cytosol] | several | 3.6.3.22 | (1601_._13_._peg_._1074 or 1601_._13_._peg_._2158) and (1601_._13_._peg_._1075 or 1601_._13_._peg_._2159) | -
cytochrome oxidase bo3 (ubiquinol-8: 2.5 protons) | 0.5 O2 [cytosol] + 2.5 H+ [cytosol] + Ubiquinol-8 [cytosol] → H2O [cytosol] + 2.5 H+ [extracellular] + Ubiquinone-8 [cytosol] | several | - | 1601_._13_._peg_._1783 and 1601_._13_._peg_._1784 | -
zinc transport via ABC system | H2O [cytosol] + ATP [cytosol] + Zn2+ [extracellular] → ADP [cytosol] + Phosphate [cytosol] + Zn2+ [cytosol] + H+ [cytosol] | several | 3.A.1.15.-, 7.2.2.s | 1601_._13_._peg_._314 | -
oligopeptide-transporting ATPase | H2O [cytosol] + ATP [cytosol] + ala-L-asp-L [extracellular] → ADP [cytosol] + Phosphate [cytosol] + H+ [cytosol] + ala-L-asp-L [cytosol] | several | 3.6.3.23, 3.A.1.5.- | 1601_._13_._peg_._621 or 1601_._13_._peg_._623 or 1601_._13_._peg_._622 or (1601_._13_._peg_._1103 or 1601_._13_._peg_._1843 or 1601_._13_._peg_._2031 or 1601_._13_._peg_._316 or 1601_._13_._peg_._625 or 1601_._13_._peg_._638) | -
Gly-Phe ABC transporters | H2O [cytosol] + ATP [cytosol] + Gly-Phe [extracellular] → ADP [cytosol] + Phosphate [cytosol] + H+ [cytosol] + Gly-Phe [cytosol] | several | 3.A.1.5.- | 1601_._13_._peg_._621 or 1601_._13_._peg_._623 or 1601_._13_._peg_._622 or (1601_._13_._peg_._1103 or 1601_._13_._peg_._1843 or 1601_._13_._peg_._2031 or 1601_._13_._peg_._316 or 1601_._13_._peg_._625 or 1601_._13_._peg_._638) | -
D-serine transport via proton symport | H+ [extracellular] + D-Serine [extracellular] ⇌ H+ [cytosol] + D-Serine [cytosol] | several | 2.A.3.1.- | 1601_._13_._peg_._1020 or 1601_._13_._peg_._1300 | -
SERt2 | L-Serine [extracellular] + H+ [extracellular] ⇌ L-Serine [cytosol] + H+ [cytosol] | several | 2.A.42.-.- | 1601_._13_._peg_._1020 or 1601_._13_._peg_._1300 | -
D-methionine transport via ABC system | H2O [cytosol] + ATP [cytosol] + D-Methionine [extracellular] → ADP [cytosol] + Phosphate [cytosol] + H+ [cytosol] + D-Methionine [cytosol] | several | 7.4.2.j | (1601_._13_._peg_._1074 or 1601_._13_._peg_._2158) and (1601_._13_._peg_._1075 or 1601_._13_._peg_._2159) | -
Gly-Cys ABC transporters | H2O [cytosol] + ATP [cytosol] + Gly-Cys [extracellular] → ADP [cytosol] + Phosphate [cytosol] + H+ [cytosol] + Gly-Cys [cytosol] | several | 3.A.1.5.- | 1601_._13_._peg_._621 or 1601_._13_._peg_._623 or 1601_._13_._peg_._622 or (1601_._13_._peg_._1103 or 1601_._13_._peg_._1843 or 1601_._13_._peg_._2031 or 1601_._13_._peg_._316 or 1601_._13_._peg_._625 or 1601_._13_._peg_._638) | -
Xanthine ion-coupled transport | H+ [extracellular] + XAN [extracellular] ⇌ H+ [cytosol] + XAN [cytosol] | several | 2.A.40.-.- | 1601_._13_._peg_._1594 | -
oligopeptide-transporting ATPase | H2O [cytosol] + ATP [cytosol] + Gly-Gln [extracellular] → ADP [cytosol] + Phosphate [cytosol] + H+ [cytosol] + Gly-Gln [cytosol] | several | 3.6.3.23, 3.A.1.5.- | 1601_._13_._peg_._621 or 1601_._13_._peg_._623 or 1601_._13_._peg_._622 or (1601_._13_._peg_._1103 or 1601_._13_._peg_._1843 or 1601_._13_._peg_._2031 or 1601_._13_._peg_._316 or 1601_._13_._peg_._625 or 1601_._13_._peg_._638) | -
D-alanine transport via proton symport | H+ [extracellular] + D-Alanine [extracellular] ⇌ H+ [cytosol] + D-Alanine [cytosol] | several | 2.A.3.1.- | (1601_._13_._peg_._1020 or 1601_._13_._peg_._1300) or (1601_._13_._peg_._1020 or 1601_._13_._peg_._1300) | -
Na+/malate symporter | L-Malate [extracellular] + Na+ [extracellular] ⇌ L-Malate [cytosol] + Na+ [cytosol] | several | - | 1601_._13_._peg_._712 | -
Maltose permease MAL31 | H+ [extracellular] + L-Malate [extracellular] ⇌ H+ [cytosol] + L-Malate [cytosol] | several | 2.A.56.-.- | 1601_._13_._peg_._712 | -
L-lysine reversible transport via proton symport | L-Lysine [extracellular] + H+ [extracellular] ⇌ L-Lysine [cytosol] + H+ [cytosol] | several | - | 1601_._13_._peg_._595 | -
Gly-Try ABC transporters | H2O [cytosol] + ATP [cytosol] + Gly-Tyr [extracellular] → ADP [cytosol] + Phosphate [cytosol] + H+ [cytosol] + Gly-Tyr [cytosol] | several | 3.A.1.5.- | 1601_._13_._peg_._621 or 1601_._13_._peg_._623 or 1601_._13_._peg_._622 or (1601_._13_._peg_._1103 or 1601_._13_._peg_._1843 or 1601_._13_._peg_._2031 or 1601_._13_._peg_._316 or 1601_._13_._peg_._625 or 1601_._13_._peg_._638) | -
ATP phosphohydrolase (ferric-ion-transporting) | H2O [cytosol] + ATP [cytosol] + fe3 [extracellular] → ADP [cytosol] + Phosphate [cytosol] + H+ [cytosol] + fe3 [cytosol] | several | 3.6.3.30, 7.2.2.e | - | -
Proton sodium antiport | H+ [cytosol] + Na+ [extracellular] ⇌ H+ [extracellular] + Na+ [cytosol] | several | - | 1601_._13_._peg_._637 | -
manganese transport in via proton symport | Mn2+ [extracellular] + H+ [extracellular] → Mn2+ [cytosol] + H+ [cytosol] | several | 2.A.55.-.- | 1601_._13_._peg_._1468 or 1601_._13_._peg_._1637 | -
cobalt transport in/out via permease (no H+) | Co2+ [cytosol] ⇌ Co2+ [extracellular] | several | - | 1601_._13_._peg_._1081 | -
L-methionine S-oxide transport via ABC system | H2O [cytosol] + ATP [cytosol] + L-Methionine S-oxide [extracellular] → ADP [cytosol] + Phosphate [cytosol] + H+ [cytosol] + L-Methionine S-oxide [cytosol] | several | - | (1601_._13_._peg_._1074 or 1601_._13_._peg_._2158) and (1601_._13_._peg_._1075 or 1601_._13_._peg_._2159) | -
Transport of a-ketoglutarate, extracellular | 2-Oxoglutarate [extracellular] + H+ [extracellular] ⇌ 2-Oxoglutarate [cytosol] + H+ [cytosol] | several | 2.A.1.6.- | 1601_._13_._peg_._712 | -
Mercury (Hg+2) ABC transporter | H2O [cytosol] + ATP [cytosol] + Hg2+ [cytosol] → ADP [cytosol] + Phosphate [cytosol] + H+ [cytosol] + Hg2+ [extracellular] | several | - | 1601_._13_._peg_._1055 or 1601_._13_._peg_._1478 or 1601_._13_._peg_._1748 or 1601_._13_._peg_._207 or 1601_._13_._peg_._2191 or 1601_._13_._peg_._646 | -
oligopeptide-transporting ATPase | H2O [cytosol] + ATP [cytosol] + Ala-Leu [extracellular] → ADP [cytosol] + Phosphate [cytosol] + H+ [cytosol] + Ala-Leu [cytosol] | several | 3.6.3.23, 3.A.1.5.- | 1601_._13_._peg_._621 or 1601_._13_._peg_._623 or 1601_._13_._peg_._622 or (1601_._13_._peg_._1103 or 1601_._13_._peg_._1843 or 1601_._13_._peg_._2031 or 1601_._13_._peg_._316 or 1601_._13_._peg_._625 or 1601_._13_._peg_._638) | -
oligopeptide-transporting ATPase | H2O [cytosol] + ATP [cytosol] + gly-asp-L [extracellular] → ADP [cytosol] + Phosphate [cytosol] + H+ [cytosol] + gly-asp-L [cytosol] | several | 3.6.3.23 | 1601_._13_._peg_._621 or 1601_._13_._peg_._623 or 1601_._13_._peg_._622 or (1601_._13_._peg_._1103 or 1601_._13_._peg_._1843 or 1601_._13_._peg_._2031 or 1601_._13_._peg_._316 or 1601_._13_._peg_._625 or 1601_._13_._peg_._638) | -
cytochrome oxidase bd (menaquinol-8: 2 protons) | 0.5 O2 [cytosol] + 2 H+ [cytosol] + Menaquinol 8 [cytosol] → H2O [cytosol] + 2 H+ [extracellular] + Menaquinone 8 [cytosol] | several | - | 1601_._13_._peg_._1783 or 1601_._13_._peg_._1784 | -
Hypoxanthine ion-coupled transport | H+ [extracellular] + HYXN [extracellular] ⇌ H+ [cytosol] + HYXN [cytosol] | several | - | 1601_._13_._peg_._574 | -
Dipeptide transport via ABC system (gly-pro-L) | H2O [cytosol] + ATP [cytosol] + gly-pro-L [extracellular] → ADP [cytosol] + Phosphate [cytosol] + H+ [cytosol] + gly-pro-L [cytosol] | several | 3.A.1.5.- | 1601_._13_._peg_._621 or 1601_._13_._peg_._623 or 1601_._13_._peg_._622 or (1601_._13_._peg_._1103 or 1601_._13_._peg_._1843 or 1601_._13_._peg_._2031 or 1601_._13_._peg_._316 or 1601_._13_._peg_._625 or 1601_._13_._peg_._638) | -
Gly-Leu ABC transporters | H2O [cytosol] + ATP [cytosol] + Gly-Leu [extracellular] → ADP [cytosol] + Phosphate [cytosol] + H+ [cytosol] + Gly-Leu [cytosol] | several | 3.A.1.5.- | 1601_._13_._peg_._621 or 1601_._13_._peg_._623 or 1601_._13_._peg_._622 or (1601_._13_._peg_._1103 or 1601_._13_._peg_._1843 or 1601_._13_._peg_._2031 or 1601_._13_._peg_._316 or 1601_._13_._peg_._625 or 1601_._13_._peg_._638) | -
Biotin ABC transporter | H2O [cytosol] + ATP [cytosol] + BIOT [extracellular] → ADP [cytosol] + Phosphate [cytosol] + H+ [cytosol] + BIOT [cytosol] | several | - | 1601_._13_._peg_._1097 | -
O2 transport via diffusion | O2 [extracellular] ⇌ O2 [cytosol] | several | - | - | -
Dipeptide transport via ABC system (gly-glu) | H2O [cytosol] + ATP [cytosol] + gly-glu-L [extracellular] → ADP [cytosol] + Phosphate [cytosol] + H+ [cytosol] + gly-glu-L [cytosol] | several | - | 1601_._13_._peg_._621 or 1601_._13_._peg_._623 or 1601_._13_._peg_._622 or (1601_._13_._peg_._1103 or 1601_._13_._peg_._1843 or 1601_._13_._peg_._2031 or 1601_._13_._peg_._316 or 1601_._13_._peg_._625 or 1601_._13_._peg_._638) | -
oligopeptide-transporting ATPase | H2O [cytosol] + ATP [cytosol] + Ala-Gln [extracellular] → ADP [cytosol] + Phosphate [cytosol] + H+ [cytosol] + Ala-Gln [cytosol] | several | 3.6.3.23, 3.A.1.5.- | 1601_._13_._peg_._621 or 1601_._13_._peg_._623 or 1601_._13_._peg_._622 or (1601_._13_._peg_._1103 or 1601_._13_._peg_._1843 or 1601_._13_._peg_._2031 or 1601_._13_._peg_._316 or 1601_._13_._peg_._625 or 1601_._13_._peg_._638) | -
Uracil permease | H+ [extracellular] + Uracil [extracellular] ⇌ H+ [cytosol] + Uracil [cytosol] | several | 2.A.40.-.- | 1601_._13_._peg_._1448 | -
Dipeptide transport via ABC system (met-ala) | H2O [cytosol] + ATP [cytosol] + met-L-ala-L [extracellular] → ADP [cytosol] + Phosphate [cytosol] + H+ [cytosol] + met-L-ala-L [cytosol] | several | 3.A.1.5.- | 1601_._13_._peg_._621 or 1601_._13_._peg_._623 or 1601_._13_._peg_._622 or (1601_._13_._peg_._1103 or 1601_._13_._peg_._1843 or 1601_._13_._peg_._2031 or 1601_._13_._peg_._316 or 1601_._13_._peg_._625 or 1601_._13_._peg_._638) | -
Dipeptide transport via ABC system (gly-asn) | H2O [cytosol] + ATP [cytosol] + gly-asn-L [extracellular] → ADP [cytosol] + Phosphate [cytosol] + H+ [cytosol] + gly-asn-L [cytosol] | several | 3.A.1.5.- | 1601_._13_._peg_._621 or 1601_._13_._peg_._623 or 1601_._13_._peg_._622 or (1601_._13_._peg_._1103 or 1601_._13_._peg_._1843 or 1601_._13_._peg_._2031 or 1601_._13_._peg_._316 or 1601_._13_._peg_._625 or 1601_._13_._peg_._638) | -
Potassium uptake | K+ [extracellular] ⇌ K+ [cytosol] | several | 1.A.1.-.- | 1601_._13_._peg_._1043 | -
oligopeptide-transporting ATPase | H2O [cytosol] + ATP [cytosol] + Ala-His [extracellular] → ADP [cytosol] + Phosphate [cytosol] + H+ [cytosol] + Ala-His [cytosol] | several | 3.6.3.23, 3.A.1.5.- | 1601_._13_._peg_._621 or 1601_._13_._peg_._623 or 1601_._13_._peg_._622 or (1601_._13_._peg_._1103 or 1601_._13_._peg_._1843 or 1601_._13_._peg_._2031 or 1601_._13_._peg_._316 or 1601_._13_._peg_._625 or 1601_._13_._peg_._638) | -
CO2 transporter via diffusion | CO2 [extracellular] ⇌ CO2 [cytosol] | several | - | - | -
calcium transport in/out via proton antiporter | Ca2+ [extracellular] + H+ [cytosol] → Ca2+ [cytosol] + H+ [extracellular] | several | 2.A.19.-.- | - | -
nonpolar-amino-acid-transporting ATPase | H2O [cytosol] + ATP [cytosol] + L-Isoleucine [extracellular] → ADP [cytosol] + Phosphate [cytosol] + H+ [cytosol] + L-Isoleucine [cytosol] | several | 3.6.3.22 | - | -
Heme transport via ABC system | H2O [cytosol] + ATP [cytosol] + Heme [extracellular] → ADP [cytosol] + Phosphate [cytosol] + Heme [cytosol] + H+ [cytosol] | several | - | - | -
Octadecanoate transport via proton symport | H+ [extracellular] + ocdca [extracellular] → H+ [cytosol] + ocdca [cytosol] | several | - | - | -
CoA transporter | CoA [extracellular] → CoA [cytosol] | several | - | - | -
chlorideion transport out via diffusion | Cl- [extracellular] → Cl- [cytosol] | several | - | - | -
folate transport via proton simport | H+ [extracellular] + Folate [extracellular] → H+ [cytosol] + Folate [cytosol] | several | - | - | -
S-Adenosyl-L-homocysteine transporter | S-Ribosylhomocysteine [cytosol] → S-Ribosylhomocysteine [extracellular] | several | - | - | -
L-tryptophan transport in via proton symport | L-Tryptophan [extracellular] + H+ [extracellular] → L-Tryptophan [cytosol] + H+ [cytosol] | several | 2.A.3.1.- | - | -
Menaquinone transport | Menaquinone 7 [extracellular] → Menaquinone 7 [cytosol] | several | - | - | -
sulfate transport in via proton symport | Sulfate [extracellular] + H+ [extracellular] → Sulfate [cytosol] + H+ [cytosol] | several | 2.A.53.-.- | - | -
riboflavin transport in via proton symport | H+ [extracellular] + Riboflavin [extracellular] → H+ [cytosol] + Riboflavin [cytosol] | several | - | - | -
nonpolar-amino-acid-transporting ATPase | H2O [cytosol] + ATP [cytosol] + L-Valine [extracellular] → ADP [cytosol] + Phosphate [cytosol] + H+ [cytosol] + L-Valine [cytosol] | several | 3.6.3.22 | - | -
thiamine transport via ABC system | H2O [cytosol] + ATP [cytosol] + Thiamin [extracellular] → ADP [cytosol] + Phosphate [cytosol] + H+ [cytosol] + Thiamin [cytosol] | several | 7.6.2.p | - | -
spermidine transport via ABC system | H2O [cytosol] + ATP [cytosol] + Spermidine [extracellular] → ADP [cytosol] + Phosphate [cytosol] + H+ [cytosol] + Spermidine [cytosol] | several | 3.6.3.31 | - | -
Copper transport via ABC system | H2O [cytosol] + ATP [cytosol] + Cu2+ [extracellular] → ADP [cytosol] + Phosphate [cytosol] + Cu2+ [cytosol] + H+ [cytosol] | several | - | 1601_._13_._peg_._1055 or 1601_._13_._peg_._1478 or 1601_._13_._peg_._1748 or 1601_._13_._peg_._207 or 1601_._13_._peg_._2191 or 1601_._13_._peg_._646 | -
Copper-transporting ATPase | H2O [cytosol] + ATP [cytosol] + Cu2+ [cytosol] → ADP [cytosol] + Phosphate [cytosol] + Cu2+ [extracellular] + H+ [cytosol] | several | 3.6.3.-, 3.6.3.4, 3.A.3.-.- | 1601_._13_._peg_._1055 or 1601_._13_._peg_._1478 or 1601_._13_._peg_._1748 or 1601_._13_._peg_._207 or 1601_._13_._peg_._2191 or 1601_._13_._peg_._646 | -
Mg2+-importing ATPase | H2O [cytosol] + ATP [cytosol] + Mg [extracellular] → ADP [cytosol] + Phosphate [cytosol] + H+ [cytosol] + Mg [cytosol] | several | 3.6.3.2, 7.2.2.m | - | -
magnesium transport in/out via permease (no H+) | Mg [cytosol] ⇌ Mg [extracellular] | several | 1.A.35.-.- | 1601_._13_._peg_._1081 | -

Genes: 1601_._13_._peg_._1783, 1601_._13_._peg_._1074, 1601_._13_._peg_._2158, 1601_._13_._peg_._1075, 1601_._13_._peg_._2159, 1601_._13_._peg_._1055, 1601_._13_._peg_._1478, 1601_._13_._peg_._1748, 1601_._13_._peg_._207, 1601_._13_._peg_._2191, 1601_._13_._peg_._646, 1601_._13_._peg_._1020, 1601_._13_._peg_._1300, 1601_._13_._peg_._621, 1601_._13_._peg_._623, 1601_._13_._peg_._622, 1601_._13_._peg_._1103, 1601_._13_._peg_._1843, 1601_._13_._peg_._2031, 1601_._13_._peg_._316, 1601_._13_._peg_._625, 1601_._13_._peg_._638, 1601_._13_._peg_._2059, 1601_._13_._peg_._2205, 1601_._13_._peg_._805, 1601_._13_._peg_._808, 1601_._13_._peg_._882, 1601_._13_._peg_._809, 1601_._13_._peg_._1695, 1601_._13_._peg_._2177, 1601_._13_._peg_._2178, 1601_._13_._peg_._449, 1601_._13_._peg_._215, 1601_._13_._peg_._190, 1601_._13_._peg_._1739, 1601_._13_._peg_._1261, 1601_._13_._peg_._1262, 1601_._13_._peg_._1263, 1601_._13_._peg_._1264, 1601_._13_._peg_._1265, 1601_._13_._peg_._1784, 1601_._13_._peg_._314, 1601_._13_._peg_._1078, 1601_._13_._peg_._1594, 1601_._13_._peg_._162, 1601_._13_._peg_._163, 1601_._13_._peg_._160, 1601_._13_._peg_._712, 1601_._13_._peg_._2038, 1601_._13_._peg_._2035, 1601_._13_._peg_._2036, 1601_._13_._peg_._2037, 1601_._13_._peg_._595, 1601_._13_._peg_._637, 1601_._13_._peg_._1468, 1601_._13_._peg_._1637, 1601_._13_._peg_._1081, 1601_._13_._peg_._1407, 1601_._13_._peg_._574, 1601_._13_._peg_._1097, 1601_._13_._peg_._1448, 1601_._13_._peg_._1043

Subsystem: Transport